One subsystem of AGORA2 Escherichia coli DEC5A, a genome-scale metabolic model of Escherichia coli DEC5A, version 2.01: 29 reactions and 18 genes.

reaction | equation | compartment | EC | gene rule | PMID
oxidoreductase | 2-Octaprenyl-3-methyl-6-methoxy-1,4-benzoquinone + NADPH + O2 -> H2O + NADP+ + 2-Octaprenyl-3-methyl-5-hydroxy-6-methoxy-1,4-benzoquinone | cytosol | 1.14.13.- | 868155.3.729_16.peg | -
3-demethylubiquinone-9 3-o-methyltransferase | S-Adenosyl-L-methionine + 2-Octaprenyl-3-methyl-5-hydroxy-6-methoxy-1,4-benzoquinone <-> S-Adenosyl-L-homocysteine + Ubiquinone-8 | cytosol | 2.1.1.64 | 868155.3.2700_11.peg or 868155.3.2700_11.peg | -
S-adenosylmethione,2-demthylmenaquinone methyltransferase (menaquinone 7) | S-Adenosyl-L-homocysteine + Menaquinol 7 + NADP+ -> 2-Demethylmenaquinone 7 + S-Adenosyl-L-methionine + NADPH | cytosol | - | - | -
1,4-dihydroxy-2-naphthoate polyprenyltransferase | 2-Demethylmenaquinone 7 + CO2 + NADH + Diphosphate -> 1,4-Dihydroxy-2-naphthoate + all-trans-Heptaprenyl diphosphate + NAD+ | cytosol | 2.5.1.74 | - | -
1,4-dihydroxy-2-naphthoate octaprenyltransferase (EC 2.5.1.74) | 1,4-Dihydroxy-2-naphthoate + Phytyl diphosphate <-> CO2 + Demethylphylloquinone + H+ + Diphosphate | cytosol | 2.5.1.74 | WP_001308187.1 | -
1,4-dihydroxy-2-naphthoate octaprenyltransferase | 1,4-Dihydroxy-2-naphthoate + all-trans-Octaprenyl diphosphate -> 2-Demethylmenaquinone 8 + CO2 + H+ + Diphosphate | cytosol | - | 868155.3.4621.peg | -
S-adenosylmethione:2-demthylmenaquinone methyltransferase (menaquinone 8) | 2-Demethylmenaquinone 8 + S-Adenosyl-L-methionine <-> S-Adenosyl-L-homocysteine + H+ + Menaquinone 8 | cytosol | - | - | -
1,4-dihydroxy-2-naphthoate octaprenyltransferase | 1,4-Dihydroxy-2-naphthoate + H+ + all-trans-Octaprenyl diphosphate -> 2-Demethylmenaquinol 8 + CO2 + Diphosphate | cytosol | 2.5.1.74 | WP_001308187.1 | -
S-adenosylmethione:2-demthylmenaquinole methyltransferase (menaquinone 8) | 2-Demethylmenaquinol 8 + S-Adenosyl-L-methionine -> S-Adenosyl-L-homocysteine + H+ + Menaquinol 8 | cytosol | 2.1.1.163 | - | -
3-Dimethylubiquinonol 3-methyltransferase | 2-Octaprenyl-3-methyl-5-hydroxy-6-methoxy-1,4-benzoquinol + S-Adenosyl-L-methionine -> S-Adenosyl-L-homocysteine + H+ + Ubiquinol-8 | cytosol | 2.1.1.64 | - | -
2-octaprenyl-6-hydroxyphenol methylase | 2-Octaprenyl-6-hydroxyphenol + S-Adenosyl-L-methionine -> 2-Octaprenyl-6-methoxyphenol + S-Adenosyl-L-homocysteine + H+ | cytosol | 2.1.1.222, 2.1.1.64 | 868155.3.2700_11.peg or 868155.3.2700_11.peg | -
2-octaprenyl-6-methoxyphenol hydroxylase | 2-Octaprenyl-6-methoxyphenol + O2 -> 2-Octaprenyl-6-methoxy-1,4-benzoquinone + H2O | cytosol | 1.14.13.- | 868155.3.3426.peg | -
2-octaprenyl-6-methoxyphenol hydroxylase (anaerobic) | 2-Octaprenyl-6-methoxyphenol + 2 ATP + 3 H2O + NAD+ -> 2-Octaprenyl-6-methoxy-1,4-benzoquinol + 2 ADP + 3 H+ + NADH + 2 phosphate | cytosol | 1.14.13.- | - | -
2-Octaprenyl-6-methoxy-benzoquinol methylase | 2-Octaprenyl-6-methoxy-1,4-benzoquinol + S-Adenosyl-L-methionine -> 2-Octaprenyl-3-methyl-6-methoxy- 1,4-benzoquinol + S-Adenosyl-L-homocysteine + H+ | cytosol | 2.1.1.201 | - | -
2-Octaprenyl-3-methyl-6-methoxy-1,4-benzoquinol hydroxylase (anaerobic) | 2-Octaprenyl-3-methyl-6-methoxy- 1,4-benzoquinol + 2 ATP + 3 H2O + NAD+ -> 2-Octaprenyl-3-methyl-5-hydroxy-6-methoxy-1,4-benzoquinol + 2 ADP + 3 H+ + NADH + 2 phosphate | cytosol | 1.14.13.- | - | -
Chorismate pyruvate lyase | chorismate -> 4-hydroxybenzoate + Pyruvate | cytosol | 4.1.3.40 | 868155.3.4735_1.peg | -
Hydroxybenzoate octaprenyltransferase | 4-hydroxybenzoate + all-trans-Octaprenyl diphosphate -> 3-Octaprenyl-4-hydroxybenzoate + Diphosphate | cytosol | 2.5.1.39 | 868155.3.4736_4.peg | -
Octaprenyl-hydroxybenzoate decarboxylase | 3-Octaprenyl-4-hydroxybenzoate + H+ -> 2-Octaprenylphenol + CO2 | cytosol | 4.1.1.- | 868155.3.4524_6.peg | -
R04987 | 2-Octaprenylphenol + H+ + NADPH + O2 -> 2-Octaprenyl-6-hydroxyphenol + H2O + NADP+ | cytosol | 1.14.13.- | 868155.3.3425.peg | -
2-Octaprenylphenol hydroxylase (anaerobic) | 2-Octaprenylphenol + 2 ATP + 3 H2O + NAD+ -> 2-Octaprenyl-6-hydroxyphenol + 2 ADP + 3 H+ + NADH + 2 phosphate | cytosol | - | - | -
2 succinyl 6 hydroxy 2 4 cyclohexadiene 1 carboxylate synthase | 2-Oxoglutarate + H+ + Isochorismate <-> 2-Succinyl-6-hydroxy-2,4-cyclohexadiene-1-carboxylate + CO2 + Pyruvate | cytosol | 4.2.99.20, 2.2.1.9 | - | -
O-succinylbenzoate-CoA synthase | 2-Succinyl-6-hydroxy-2,4-cyclohexadiene-1-carboxylate -> H2O + o-Succinylbenzoate | cytosol | 4.2.1.- | 868155.3.2734.peg | -
o-succinylbenzoate-CoA ligase | ATP + CoA + o-Succinylbenzoate -> AMP + Diphosphate + O-Succinylbenzoyl-CoA | cytosol | 6.2.1.26 | 868155.3.2733.peg | -
1,4-dihydroxy-2-naphthoyl-CoA synthase | H+ + O-Succinylbenzoyl-CoA -> 1,4-Dihydroxy-2-naphthoyl-CoA + H2O | cytosol | - | ECDEC5A_RS11665 | -
1,4-dihydroxy-2-naphthoyl-CoA hydrolase | 1,4-Dihydroxy-2-naphthoyl-CoA + H2O -> CoA + 1,4-Dihydroxy-2-naphthoate + H+ | cytosol | - | 868155.3.1951.peg | -
naphthoate synthase | O-Succinylbenzoyl-CoA -> CoA + 1,4-Dihydroxy-2-naphthoate | cytosol | 4.1.3.36 | 868155.3.2735.peg | -
isochorismate synthase | chorismate <-> Isochorismate | cytosol | 5.4.99.6 | 868155.3.653.peg or 868155.3.2738.peg | -
2-succinyl-5-enolpyruvyl-6-hydroxy-3-cyclohexene-1-carboxylic-acid synthase | 2-Oxoglutarate + H+ + Isochorismate -> 2-Succinyl-5-enolpyruvyl-6-hydroxy-3-cyclohexene-1-carboxylate + CO2 | cytosol | 2.2.1.9 | 868155.3.2737.peg | -
2-succinyl-6-hydroxy-2,4-cyclohexadiene-1-carboxylate synthase | 2-Succinyl-5-enolpyruvyl-6-hydroxy-3-cyclohexene-1-carboxylate -> 2-Succinyl-6-hydroxy-2,4-cyclohexadiene-1-carboxylate + Pyruvate | cytosol | 4.2.99.20 | 868155.3.2736.peg | -

Genes: 868155.3.729_16.peg, 868155.3.3426.peg, 868155.3.4735_1.peg, WP_001308187.1, 868155.3.4621.peg, ECDEC5A_RS11665, 868155.3.2700_11.peg, 868155.3.4736_4.peg, 868155.3.653.peg, 868155.3.2738.peg, 868155.3.1951.peg, 868155.3.3425.peg, 868155.3.2735.peg, 868155.3.4524_6.peg, 868155.3.2737.peg, 868155.3.2736.peg, 868155.3.2733.peg, 868155.3.2734.peg

Subsystem: Ubiquinone and other terpenoid-quinone biosynthesis